Pentose and glucuronate interconversions in Ruminococcus sp. 5_1_39BFAA
Subsystem of 457412.0 (lanl/friendlyNets), a genome-scale metabolic model of Ruminococcus sp. 5_1_39BFAA. It holds 10 reactions and 9 genes.
The model file names no subsystems; reactions are grouped by the subsystem or pathway that their identifiers have in BiGG, VMH, KEGG or MetaCyc, so a group may be only a fragment of its pathway.

reaction | equation | compartment | EC | gene rule | PMID
rxn00211_c0: UDP-glucose:NAD+ 6-oxidoreductase | 2 NAD + UDP-glucose + H2O ⇌ 2 NADH + UDPglucuronate + 3 H+ | cytosol | 1.1.1.22 | EES77641.1 | -
rxn01199_c0: ATP:D-xylulose 5-phosphotransferase | D-Lyxulose + ATP → D-Xylulose5-phosphate + ADP + H+ | cytosol | 2.7.1.17 | EES75497.1 | -
rxn04082_c0: L-ribulose-5-phosphate 4-epimerase | L-ribulose-5-phosphate ⇌ D-Xylulose5-phosphate | cytosol | 5.1.3.4 | EES75773.1 | -
rxn01114_c0: ATP:D-ribulose 5-phosphotransferase | D-Ribulose + ATP → ADP + H+ + D-Ribulose5-phosphate | cytosol | 2.7.1.16, 2.7.1.47 | EES75512.1 | -
rxn01124_c0: 2-Dehydro-3-deoxy-D-gluconate:NAD+ 5-oxidoreductase | 2-keto-3-deoxygluconate + NAD ⇌ 2,5-Diketo-3-deoxy-D-gluconate + NADH + H+ | cytosol | 1.1.1.125, 1.1.1.127 | EES77182.1 | -
rxn01390_c0: ATP:L-xylulose 1-phosphotransferase | L-Lyxulose + ATP → L-Xylulose 1-phosphate + ADP + H+ | cytosol | 2.7.1.5 | EES76987.1 | -
rxn01775_c0: D-Mannonate:NAD+ 5-oxidoreductase | D-Mannonate + NAD ⇌ D-Fructuronate + NADH + H+ | cytosol | 1.1.1.57 | EES76467.1 | -
rxn01291_c0: L-Arabitol:NADP+ 1-oxidoreductase | L-Lyxitol + NADP ⇌ NADPH + H+ + L-Arabinose | cytosol | 1.1.1.21 | EES78664.1 | -
rxn01292_c0: L-Arabinose aldose-ketose-isomerase | L-Arabinose ⇌ L-Ribulose | cytosol | 5.3.1.4 | EES75511.1 | -
rxn01763_c0: ATP:L-ribulose 5-phosphotransferase | ATP + L-Ribulose → ADP + H+ + L-ribulose-5-phosphate | cytosol | 2.7.1.16 | EES75512.1 | -

Genes: EES77641.1, EES75497.1, EES75773.1, EES75512.1, EES75511.1, EES77182.1, EES76987.1, EES76467.1, EES78664.1